# Cardiolipin Biosynthesis CL(13:0/i-13:0/19:0/20:0) (SMP0624399)

Organism: Rattus norvegicus
Category: Metabolite Pathway / Metabolic
Propagated by homology from SMP0197107

## Summary
Cardiolipin (CL) is an important component of the inner mitochondrial membrane where it constitutes about 20% of the total lipid composition. It is essential for the optimal function of numerous enzymes that are involved in mitochondrial energy metabolism (Wikipedia). Cardiolipin biosynthesis occurs mainly in the mitochondria, but there also exists an alternative synthesis route for CDP-diacylglycerol that takes place in the endoplasmic reticulum. This second route may supplement this pathway. All membrane-localized enzymes are coloured dark green in the image. First, dihydroxyacetone phosphate (or glycerone phosphate) from glycolysis is used by the cytosolic enzyme glycerol-3-phosphate dehydrogenase [NAD(+)] to synthesize sn-glycerol 3-phosphate. Second, the mitochondrial outer membrane enzyme glycerol-3-phosphate acyltransferase esterifies an acyl-group to the sn-1 position of sn-glycerol 3-phosphate to form 1-acyl-sn-glycerol 3-phosphate (lysophosphatidic acid or LPA). Third, the enzyme 1-acyl-sn-glycerol-3-phosphate acyltransferase converts LPA into phosphatidic acid (PA or 1,2-diacyl-sn-glycerol 3-phosphate) by esterifying an acyl-group to the sn-2 position of the glycerol backbone. PA is then transferred to the inner mitochondrial membrane to continue cardiolipin synthesis. Fourth, magnesium-dependent phosphatidate cytidylyltransferase catalyzes the conversion of PA into CDP-diacylglycerol. Fifth, CDP-diacylglycerol--glycerol-3-phosphate 3-phosphatidyltransferase synthesizes phosphatidylglycerophosphate (PGP). Sixth, phosphatidylglycerophosphatase and protein-tyrosine phosphatase dephosphorylates PGP to form phosphatidylglycerol (PG). Last, cardiolipin synthase catalyzes the synthesis of cardiolipin by transferring a phosphatidyl group from a second CDP-diacylglycerol to PG. It requires a divalent metal cation cofactor.

## References
PMID 15057822, PMID 22673903, PMID 15489334, PMID 15632090